Histidine metabolism in Acinetobacter baumannii strain 470.2668
Subsystem of iCN718 strain model 470.2668, a genome-scale metabolic model of Acinetobacter baumannii strain 470.2668. It holds 18 reactions and 28 genes.

1. ATP phosphoribosyltransferase (ATPPRT), EC 2.4.2.17
   ATP C10H12N5O13P3 + 5-Phospho-alpha-D-ribose 1-diphosphate => Diphosphate + 1-(5-Phosphoribosyl)-ATP  (cytosol)
   Genes: ABAYE2593 or ABAYE3132

2. Phosphoribosyl-ATP pyrophosphatase (PRATPP), EC 3.6.1.31
   H2O + 1-(5-Phosphoribosyl)-ATP => H+ + Diphosphate + 1-(5-Phosphoribosyl)-AMP  (cytosol)
   Genes: ABAYE3428

3. Phosphoribosyl-AMP cyclohydrolase (PRAMPC), EC 3.5.4.19
   H2O + 1-(5-Phosphoribosyl)-AMP => 1-(5-Phosphoribosyl)-5-[(5-phosphoribosylamino)methylideneamino]imidazole-4-carboxamide  (cytosol)
   Genes: ABAYE3428

4. 1-(5-phosphoribosyl)-5-[(5-phosphoribosylamino)methylideneamino)imidazole-4-carboxamide isomerase (PRMICI), EC 5.3.1.16
   1-(5-Phosphoribosyl)-5-[(5-phosphoribosylamino)methylideneamino]imidazole-4-carboxamide => 5-[(5-phospho-1-deoxyribulos-1-ylamino)methylideneamino]-1-(5-phosphoribosyl)imidazole-4-carboxamide  (cytosol)
   Genes: ABAYE0250

5. Imidazole-glycerol-3-phosphate synthase (IG3PS), EC 2.4.2.-, 4.1.3.-, 4.3.2.
   L-Glutamine + 5-[(5-phospho-1-deoxyribulos-1-ylamino)methylideneamino]-1-(5-phosphoribosyl)imidazole-4-carboxamide => 5-Amino-1-(5-Phospho-D-ribosyl)imidazole-4-carboxamide + D-erythro-1-(Imidazol-4-yl)glycerol 3-phosphate + L-Glutamate + H+  (cytosol)
   Genes: ABAYE0243 or ABAYE0253

6. Imidazoleglycerol-phosphate dehydratase (IGPDH), EC 4.2.1.19
   D-erythro-1-(Imidazol-4-yl)glycerol 3-phosphate => H2O + 3-(Imidazol-4-yl)-2-oxopropyl phosphate  (cytosol)
   Genes: ABAYE0254

7. Histidinol-phosphate transaminase (HSTPT), EC 2.6.1.9
   L-Glutamate + 3-(Imidazol-4-yl)-2-oxopropyl phosphate => 2-Oxoglutarate + L-Histidinol phosphate  (cytosol)
   Genes: ABAYE3130

8. Histidinol-phosphatase (HISTP), EC 3.1.3.15
   H2O + L-Histidinol phosphate => L-Histidinol + Phosphate  (cytosol)

9. Histidinol dehydrogenase (HISTD), EC 1.1.1.23
   H2O + L-Histidinol + 2 NAD+ => 3 H+ + L-Histidine + 2 NADH  (cytosol)
   Genes: ABAYE3131

10. HnRNP arginine N methyltransferase (ARMT), EC 2.1.1.-
   S-Adenosyl-L-methionine + L-Histidine => N pai Methyl L histidine C7H11N3O2 + S-Adenosyl-L-homocysteine + H+  (cytosol)
   Genes: ABAYE0624 or ABAYE2481 or ABAYE2566 or ABAYE2771 or ABAYE2871

11. Histidyl-tRNA synthetase (HISTRS), EC 6.1.1.21
   ATP C10H12N5O13P3 + L-Histidine + TRNA(His) => AMP C10H12N5O7P + L-Histidyl-tRNA(His) + Diphosphate  (cytosol)
   Genes: ABAYE3262

12. Histidase r (HISDr), EC 4.3.1.3
   L-Histidine => Ammonium + Urocanate  (cytosol)
   Genes: ABAYE0076

13. Urocanase (URCN), EC 4.2.1.49
   H2O + Urocanate => 4-Imidazolone-5-propanoate  (cytosol)
   Genes: ABAYE0075

14. Imidazolonepropionase (IZPN), EC 3.5.2, 3.5.2.7
   4-Imidazolone-5-propanoate + H2O => N-Formimidoyl-L-glutamate + H+  (cytosol)
   Genes: ABAYE0078

15. Formimidoylglutamase (FGLU), EC 3.5.3.8
   N-Formimidoyl-L-glutamate + H2O + H+ => Formamide + L-Glutamate  (cytosol)
   Genes: ABAYE0079

16. Histidine decarboxylase (HDC), EC 4.1.1.22, 4.1.1.28
   2 H+ + L-Histidine <=> CO2 + Histamine extracellular  (cytosol)
   Genes: ABAYE1098

17. Imidazole acetaldeyde dehydrogenase (IMACTD), EC 1.2.1.3
   H2O + Imidazole-4-acetaldehyde + NAD+ => 2 H+ + Imidazole-4-acetate + NADH  (cytosol)
   Genes: ABAYE1028 or ABAYE1460 or ABAYE2333 or ABAYE2837

18. FBFMO
   2 Hydantoin-propionate <=> 2 Imidazole-4-acetate + O2  (cytosol)
   Genes: ABAYE0129 or ABAYE0435 or ABAYE2606 or ABAYE2614